One subsystem of SRR9206290.asm1 (Gibbons-Lab/2021_microbiome_course_data), a genome-scale metabolic model of an organism or community that the file does not name: 7 reactions and 4 genes.
The model file names no subsystems; reactions are grouped by the subsystem or pathway that their identifiers have in BiGG, VMH, KEGG or MetaCyc, so a group may be only a fragment of its pathway.

reaction | equation | compartment | EC | gene rule | PMID
Fatty acid  CoA ligase  hexadecanoate | ATP + CoA + Hexadecanoate (n-C16:0) => AMP + Palmitoyl-CoA (n-C16:0CoA) + Diphosphate | cytosol | 6.2.1.3 | k141_111_23 or k141_111_53 or k141_37_284 or k141_98_148 | -
Fatty acid  CoA ligase  hexadecenoate | ATP + CoA + Hexadecenoate (n-C16:1) => AMP + Hexadecenoyl-CoA (n-C16:1CoA) + Diphosphate | cytosol | - | k141_111_23 or k141_111_53 or k141_37_284 or k141_98_148 | -
Fatty acid  CoA ligase  octadecanoate | ATP + CoA + Octadecanoate (n-C18:0) => AMP + Diphosphate + Stearoyl-CoA (n-C18:0CoA) | cytosol | 6.2.1.3 | k141_111_23 or k141_111_53 or k141_37_284 or k141_98_148 | -
Fatty acid  CoA ligase  octadecenoate | ATP + CoA + Octadecenoate (n-C18:1) => AMP + Octadecenoyl-CoA (n-C18:1CoA) + Diphosphate | cytosol | - | k141_111_23 or k141_111_53 or k141_37_284 or k141_98_148 | -
Fatty-acid--CoA ligase | ATP + CoA + Vaccenic acid => AMP + Diphosphate + Vaccenyl coenzyme A | cytosol | - | k141_111_23 or k141_37_284 or k141_98_148 | -
Linoleic acid:CoA ligase (AMP-forming) | ATP + CoA + Linoleic acid (all cis C18:2) n-6 => AMP + Linoleic coenzyme A + Diphosphate | cytosol | 6.2.1.3 | k141_111_23 or k141_111_53 or k141_37_284 or k141_98_148 | -
Fatty-acid--CoA ligase (octanoate) | ATP + CoA + Octanoate (n-C8:0) => AMP + Octanoyl-CoA (n-C8:0CoA) + Diphosphate | cytosol | 6.2.1.3 | k141_111_23 or k141_111_53 or k141_37_284 or k141_98_148 | -

Genes: k141_111_23, k141_111_53, k141_37_284, k141_98_148

Subsystem: Fatty acid activation